SRR9220350.asm1 (Gibbons-Lab/2021_microbiome_course_data): Oxidative Phosphorylation
Organism: an organism or community that the file does not name
60 reactions and 116 genes.
The model file names no subsystems; reactions are grouped by the subsystem or pathway that their identifiers have in BiGG, VMH, KEGG or MetaCyc, so a group may be only a fragment of its pathway.

1. ATP synthase (four protons for one ATP) (periplasm), EC 3.6.3.14
   ADP [cytosol] + 4 H+ [periplasm] + Phosphate [cytosol] ⇌ ATP [cytosol] + H2O [cytosol] + 3 H+ [cytosol]
   Genes: (k141_43_10 and k141_43_11 and k141_43_12 and k141_43_13 and k141_43_14 and k141_43_15 and k141_43_16 and k141_43_9) or (k141_43_10 and k141_43_11 and k141_43_12 and k141_43_13 and k141_43_14 and k141_43_15 and k141_43_16 and k141_43_8 and k141_43_9)

2. Calcium transport via ABC system, EC 3.6.3.8
   ATP [cytosol] + Calcium [extracellular space] + H2O [cytosol] → ADP [cytosol] + Calcium [cytosol] + H+ [cytosol] + Phosphate [cytosol]
   Genes: k141_220_109

3. CYO1b
   2 Ferrocytochrome c C42H53FeN8O6S2 + 0.5 O2 → 2 Ferricytochrome c C42H52FeN8O6S2 + H2O  (cytosol)
   Genes: k141_44_56 and k141_44_57

4. Cytochrome oxidase bd (ubiquinol-8: 2 protons)
   2 H+ [cytosol] + 0.5 O2 [cytosol] + Ubiquinol-8 [cytosol] → H2O [cytosol] + 2 H+ [extracellular space] + Ubiquinone-8 [cytosol]
   Genes: k141_8_33 or (k141_71_22 and k141_8_33) or (k141_15_69 and k141_44_54 and k141_44_55 and k141_44_56 and k141_44_57 and k141_44_58 and k141_8_33) or (k141_44_54 and k141_44_55 and k141_44_56 and k141_44_57 and k141_44_58 and k141_8_32 and k141_8_33)

5. Cytochrome oxidase bd (ubiquinol-8: 2 protons) (periplasm)
   2 H+ [cytosol] + 0.5 O2 [cytosol] + Ubiquinol-8 [cytosol] → H2O [cytosol] + 2 H+ [periplasm] + Ubiquinone-8 [cytosol]
   Genes: (k141_15_69 and k141_15_70) or (k141_8_32 and k141_8_33) or (k141_8_32 and k141_8_33 and k141_8_34)

6. Cytochrome oxidase bo3 (ubiquinol-8: 4 protons) (periplasm)
   4 H+ [cytosol] + 0.5 O2 [cytosol] + Ubiquinol-8 [cytosol] → H2O [cytosol] + 4 H+ [periplasm] + Ubiquinone-8 [cytosol]
   Genes: k141_44_55 and k141_44_56 and k141_44_57 and k141_44_58

7. Cytochrome c oxidase aa3  2 protons1 electron    periplasm
   2 Ferrocytochrome c C42H53FeN8O6S2 [cytosol] + 2 H+ [cytosol] + 0.5 O2 [cytosol] → 2 Ferricytochrome c C42H52FeN8O6S2 [cytosol] + H2O [cytosol] + 2 H+ [periplasm]
   Genes: k141_44_56 and k141_44_57

8. Formate dehydrogenase (quinone-8) (periplasm)
   Formate [periplasm] + 2 H+ [cytosol] + Ubiquinone-8 [cytosol] → CO2 [periplasm] + H+ [periplasm] + Ubiquinol-8 [cytosol]
   Genes: (k141_147_75 and k141_147_76) or (k141_147_74 and k141_147_75 and k141_147_76) or (k141_147_75 and k141_147_76 and k141_98_20) or (k141_98_18 and k141_98_19 and k141_98_20)

9. Formate dehydrogenase (quinone-8) (periplasm), EC 1.2.2.1
   Formate [periplasm] + 2 H+ [cytosol] + Ubiquinone-8 [cytosol] → CO2 [cytosol] + H+ [periplasm] + Ubiquinol-8 [cytosol]
   Genes: (k141_147_74 and k141_147_75 and k141_147_76) or (k141_98_18 and k141_98_19 and k141_98_20)

10. Glycerol-3-phosphate dehydrogenase (ubiquinone-8)
   Glycerol 3-phosphate + Ubiquinone-8 → Dihydroxyacetone phosphate + Ubiquinol-8  (cytosol)
   Genes: k141_45_87 or (k141_114_32 and k141_114_33) or (k141_114_32 and k141_114_33 and k141_114_34)

11. Glucose dehydrogenase (ubiquinone-8 as acceptor) (periplasm)
   D-Glucose [periplasm] + H2O [periplasm] + Ubiquinone-8 [cytosol] → D-Gluconate [periplasm] + H+ [periplasm] + Ubiquinol-8 [cytosol]
   Genes: k141_100_33 or k141_35_16

12. Hydrogenase (ubiquinone-8: 2 protons) (periplasm)
   Hydrogen [cytosol] + 2 H+ [cytosol] + Ubiquinone-8 [cytosol] → 2 H+ [periplasm] + Ubiquinol-8 [cytosol]
   Genes: (k141_15_63 and k141_15_64) or (k141_46_67 and k141_46_70) or (k141_15_63 and k141_15_64 and k141_15_65) or (k141_46_67 and k141_46_68 and k141_46_69 and k141_46_70) or (k141_102_84 and k141_102_85 and k141_102_86 and k141_102_87 and k141_102_88 and k141_102_89) or (k141_102_84 and k141_102_85 and k141_102_87 and k141_102_88 and k141_102_89 and k141_146_6)

13. D-lactate dehydrogenase
   D-Lactate + Ubiquinone-8 → Pyruvate + Ubiquinol-8  (cytosol)
   Genes: k141_114_140 or (k141_46_92 and k141_46_93 and k141_46_94)

14. Pyruvate oxidase
   H2O + Pyruvate + Ubiquinone-8 → Acetate + CO2 + Ubiquinol-8  (cytosol)
   Genes: k141_71_37

15. L-Lactate dehydrogenase (ubiquinone), EC 1.1.2.3
   L-Lactate + Ubiquinone-8 → Pyruvate + Ubiquinol-8  (cytosol)
   Genes: k141_202_12 or (k141_47_2 and k141_47_3 and k141_47_4)

16. NADH dehydrogenase (ubiquinone-8 & 3 protons) (periplasm), EC 1.6.5.3
   4 H+ [cytosol] + Nicotinamide adenine dinucleotide - reduced [cytosol] + Ubiquinone-8 [cytosol] → 3 H+ [periplasm] + Nicotinamide adenine dinucleotide [cytosol] + Ubiquinol-8 [cytosol]
   Genes: (k141_51_10 and k141_51_11 and k141_51_12 and k141_51_14 and k141_51_15 and k141_51_16 and k141_51_17 and k141_51_18 and k141_51_7 and k141_51_8 and k141_51_9) or (k141_51_10 and k141_51_11 and k141_51_12 and k141_51_13 and k141_51_14 and k141_51_15 and k141_51_16 and k141_51_17 and k141_51_18 and k141_51_6 and k141_51_7 and k141_51_8 and k141_51_9)

17. NADH dehydrogenase (ubiquinone-8 )
   H+ + Nicotinamide adenine dinucleotide - reduced + Ubiquinone-8 → Nicotinamide adenine dinucleotide + Ubiquinol-8  (cytosol)
   Genes: k141_13_130 or k141_202_118 or k141_35_90 or k141_51_6 or k141_60_69 or k141_71_8 or (k141_13_130 and k141_51_10 and k141_51_11 and k141_51_12 and k141_51_13 and k141_51_14 and k141_51_15 and k141_51_16 and k141_51_17 and k141_51_18 and k141_51_6 and k141_51_7 and k141_51_8 and k141_51_9) or (k141_147_6 and k141_51_10 and k141_51_11 and k141_51_12 and k141_51_13 and k141_51_14 and k141_51_15 and k141_51_16 and k141_51_17 and k141_51_18 and k141_51_6 and k141_51_7 and k141_51_8 and k141_51_9)

18. NADPH Quinone Reductase (Ubiquinone-8)
   H+ + Nicotinamide adenine dinucleotide phosphate - reduced + Ubiquinone-8 → Nicotinamide adenine dinucleotide phosphate + Ubiquinol-8  (cytosol)
   Genes: k141_168_44 or k141_46_38 or k141_71_8

19. NAD transhydrogenase, EC 1.6.1.1, 1.6.1.2, 1.6.1.3
   Nicotinamide adenine dinucleotide + Nicotinamide adenine dinucleotide phosphate - reduced → Nicotinamide adenine dinucleotide - reduced + Nicotinamide adenine dinucleotide phosphate  (cytosol)
   Genes: k141_147_6 or k141_99_59 or (k141_99_58 and k141_99_59)

20. Nitrate reductase (Ubiquinol-8)
   2 H+ [cytosol] + Nitrate [cytosol] + Ubiquinol-8 [cytosol] → H2O [cytosol] + 2 H+ [extracellular space] + Nitrite [cytosol] + Ubiquinone-8 [cytosol]
   Genes: k141_13_35 or (k141_13_35 and k141_98_29 and k141_98_31)

21. Nitrite Reductase (NADH), EC 1.7.1.15, 1.7.1.4
   5 H+ + 3 Nicotinamide adenine dinucleotide - reduced + Nitrite → 2 H2O + 3 Nicotinamide adenine dinucleotide + Ammonium  (cytosol)
   Genes: k141_45_28 or (k141_45_28 and k141_45_29)

22. Nitrate reductase (Ubiquinol-8) (periplasm)
   2 H+ [cytosol] + Nitrate [cytosol] + Ubiquinol-8 [cytosol] → H2O [cytosol] + 2 H+ [periplasm] + Nitrite [cytosol] + Ubiquinone-8 [cytosol]
   Genes: (k141_13_32 and k141_13_33 and k141_13_34 and k141_13_35) or (k141_13_35 and k141_98_29 and k141_98_30 and k141_98_31)

23. Polyphosphate kinase
   ATP + Phosphate → ADP + Diphosphate  (cytosol)
   Genes: k141_146_20

24. Polyphosphate kinase
   ATP + Diphosphate → ADP + Inorganic triphosphate  (cytosol)
   Genes: k141_146_20

25. Quinol monooxygenase (Ubiquinol-8)
   2 O2 + Ubiquinol-8 → 2 H+ + 2 Superoxide anion + Ubiquinone-8  (cytosol)
   Genes: k141_46_37

26. Succinate dehyrdogenase
   Flavin adenine dinucleotide reduced + Ubiquinone-8 → Flavin adenine dinucleotide oxidized + Ubiquinol-8  (cytosol)
   Genes: k141_35_94 or (k141_8_21 and k141_8_22 and k141_8_23 and k141_8_24)

27. Succinate dehydrogenase (irreversible)
   Ubiquinone-8 + Succinate → Fumarate + Ubiquinol-8  (cytosol)
   Genes: (k141_8_23 and k141_8_24) or (k141_8_21 and k141_8_23 and k141_8_24) or (k141_8_21 and k141_8_22 and k141_8_23 and k141_8_24)

28. Tetrathionate Dehydrogenase ubiquinone 8  periplasm
   Ubiquinol-8 [cytosol] + Tetrathionate [periplasm] → 2 H+ [periplasm] + Ubiquinone-8 [cytosol] + 2 Thiosulfate [periplasm]
   Genes: k141_168_66

29. Thiosulfate Dehydrogenase menaquinone 8  periplasm
   2 H+ [periplasm] + Menaquinol 8 [cytosol] + Thiosulfate [periplasm] → Hydrogen sulfide [periplasm] + 2 H+ [cytosol] + Menaquinone 8 [cytosol] + Sulfite [periplasm]
   Genes: k141_168_66 and k141_71_15

30. Formate Dehydrogenase (menaquinone-8) (periplasm)
   Formate [periplasm] + 2 H+ [cytosol] + Menaquinone 8 [cytosol] → CO2 [periplasm] + H+ [periplasm] + Menaquinol 8 [cytosol]
   Genes: (k141_147_75 and k141_147_76) or (k141_147_74 and k141_147_75 and k141_147_76) or (k141_147_75 and k141_147_76 and k141_98_20) or (k141_98_18 and k141_98_19 and k141_98_20)

31. Cytochrome oxidase bd (menaquinol-8: 2 protons) (periplasm)
   2 H+ [cytosol] + Menaquinol 8 [cytosol] + 0.5 O2 [cytosol] → H2O [cytosol] + 2 H+ [periplasm] + Menaquinone 8 [cytosol]
   Genes: (k141_15_69 and k141_15_70) or (k141_8_32 and k141_8_33) or (k141_71_22 and k141_71_23 and k141_8_32 and k141_8_33)

32. Formate Dehydrogenase (menaquinone-8) (periplasm), EC 1.2.2.1
   Formate [periplasm] + 2 H+ [cytosol] + Menaquinone 8 [cytosol] → CO2 [cytosol] + H+ [periplasm] + Menaquinol 8 [cytosol]
   Genes: (k141_147_74 and k141_147_75 and k141_147_76) or (k141_98_18 and k141_98_19 and k141_98_20)

33. Dimethyl sulfoxide reductase (Menaquinol 8) (periplasm)
   Dimethyl sulfoxide [periplasm] + Menaquinol 8 [cytosol] → Dimethyl sulfide [periplasm] + H2O [periplasm] + Menaquinone 8 [cytosol]
   Genes: k141_71_14 or k141_88_89 or (k141_71_14 and k141_71_15) or (k141_88_88 and k141_88_89) or (k141_71_13 and k141_71_14 and k141_71_15) or (k141_71_14 and k141_99_43 and k141_99_44 and k141_99_46)

34. Glycerol-3-phosphate dehydrogenase (menaquinone-8)
   Glycerol 3-phosphate + Menaquinone 8 → Dihydroxyacetone phosphate + Menaquinol 8  (cytosol)
   Genes: k141_45_87 or (k141_114_32 and k141_114_33) or (k141_114_32 and k141_114_33 and k141_114_34)

35. Nitrate reductase (Menaquinol-8)
   2 H+ [cytosol] + Menaquinol 8 [cytosol] + Nitrate [cytosol] → H2O [cytosol] + 2 H+ [extracellular space] + Menaquinone 8 [cytosol] + Nitrite [cytosol]
   Genes: k141_13_35 and k141_98_29 and k141_98_31

36. Hydrogenase (menaquinone8: 2 protons) (periplasm)
   Hydrogen [cytosol] + 2 H+ [cytosol] + Menaquinone 8 [cytosol] → 2 H+ [periplasm] + Menaquinol 8 [cytosol]
   Genes: (k141_15_63 and k141_15_64) or (k141_46_67 and k141_46_70) or (k141_15_63 and k141_15_64 and k141_15_65) or (k141_46_67 and k141_46_68 and k141_46_69 and k141_46_70)

37. Nitrate reductase (Menaquinol-8) (periplasm)
   2 H+ [cytosol] + Menaquinol 8 [cytosol] + Nitrate [cytosol] → H2O [cytosol] + 2 H+ [periplasm] + Menaquinone 8 [cytosol] + Nitrite [cytosol]
   Genes: (k141_13_34 and k141_13_35) or (k141_13_32 and k141_13_34 and k141_13_35) or (k141_13_32 and k141_13_33 and k141_13_34 and k141_13_35) or (k141_13_35 and k141_98_29 and k141_98_30 and k141_98_31)

38. L-Lactate dehydrogenase (menaquinone), EC 1.1.2.3
   L-Lactate + Menaquinone 8 → Menaquinol 8 + Pyruvate  (cytosol)
   Genes: k141_202_12 or (k141_47_2 and k141_47_3 and k141_47_4)

39. Quinol monooxygenase (menaquinol 8)
   Menaquinol 8 + 2 O2 → 2 H+ + Menaquinone 8 + 2 Superoxide anion  (cytosol)
   Genes: k141_46_37

40. NADH dehydrogenase (menaquinone-8 & 0 protons)
   H+ + Menaquinone 8 + Nicotinamide adenine dinucleotide - reduced → Menaquinol 8 + Nicotinamide adenine dinucleotide  (cytosol)
   Genes: k141_13_130 or k141_202_118 or k141_35_90 or k141_60_69 or (k141_102_84 and k141_51_10 and k141_51_13 and k141_51_14 and k141_51_16 and k141_51_17 and k141_51_6 and k141_51_7 and k141_51_8 and k141_51_9) or (k141_13_130 and k141_51_10 and k141_51_11 and k141_51_12 and k141_51_13 and k141_51_14 and k141_51_15 and k141_51_16 and k141_51_17 and k141_51_18 and k141_51_6 and k141_51_7 and k141_51_8 and k141_51_9) or (k141_147_6 and k141_51_10 and k141_51_11 and k141_51_12 and k141_51_13 and k141_51_14 and k141_51_15 and k141_51_16 and k141_51_17 and k141_51_18 and k141_51_6 and k141_51_7 and k141_51_8 and k141_51_9)

41. Tetrathionate Dehydrogenase menaquinone 8  periplasm
   Menaquinol 8 [cytosol] + Tetrathionate [periplasm] → 2 H+ [periplasm] + Menaquinone 8 [cytosol] + 2 Thiosulfate [periplasm]
   Genes: k141_168_66

42. NADH dehydrogenase (menaquinone-8 & 3 protons) (periplasm), EC 1.6.5.3
   4 H+ [cytosol] + Menaquinone 8 [cytosol] + Nicotinamide adenine dinucleotide - reduced [cytosol] → 3 H+ [periplasm] + Menaquinol 8 [cytosol] + Nicotinamide adenine dinucleotide [cytosol]
   Genes: (k141_51_10 and k141_51_11 and k141_51_12 and k141_51_14 and k141_51_15 and k141_51_16 and k141_51_17 and k141_51_18 and k141_51_7 and k141_51_8 and k141_51_9) or (k141_51_10 and k141_51_11 and k141_51_12 and k141_51_13 and k141_51_14 and k141_51_15 and k141_51_16 and k141_51_17 and k141_51_18 and k141_51_6 and k141_51_7 and k141_51_8 and k141_51_9)

43. Trimethylamine N-oxide reductase (menaquinol 8) (periplasm)
   H+ [periplasm] + Menaquinol 8 [cytosol] + Trimethylamine N-oxide [periplasm] → H2O [periplasm] + Menaquinone 8 [cytosol] + Trimethylamine [periplasm]
   Genes: k141_88_89 or (k141_60_61 and k141_60_62) or (k141_88_88 and k141_88_89)

44. NADPH Quinone Reductase (Menaquinone-8)
   H+ + Menaquinone 8 + Nicotinamide adenine dinucleotide phosphate - reduced → Menaquinol 8 + Nicotinamide adenine dinucleotide phosphate  (cytosol)
   Genes: k141_46_38 or k141_60_69 or (k141_34_43 and k141_51_13)

45. Thiosulfate Dehydrogenase Demethylmenaquinol 8  periplasm
   2-Demethylmenaquinol 8 [cytosol] + 2 H+ [periplasm] + Thiosulfate [periplasm] → 2-Demethylmenaquinone 8 [cytosol] + Hydrogen sulfide [periplasm] + 2 H+ [cytosol] + Sulfite [periplasm]
   Genes: k141_168_66 and k141_71_15

46. Glycerol-3-phosphate dehydrogenase (demethylmenaquinone-8), EC 1.1.99.5
   2-Demethylmenaquinone 8 + Glycerol 3-phosphate → 2-Demethylmenaquinol 8 + Dihydroxyacetone phosphate  (cytosol)
   Genes: (k141_114_32 and k141_114_33) or (k141_114_32 and k141_114_33 and k141_114_34)

47. Dimethyl sulfoxide reductase (Demethylmenaquinol 8) (periplasm)
   2-Demethylmenaquinol 8 [cytosol] + Dimethyl sulfoxide [periplasm] → 2-Demethylmenaquinone 8 [cytosol] + Dimethyl sulfide [periplasm] + H2O [periplasm]
   Genes: k141_71_14 or k141_88_89 or (k141_71_14 and k141_71_15) or (k141_88_88 and k141_88_89) or (k141_71_13 and k141_71_14 and k141_71_15)

48. Hydrogenase (Demethylmenaquinone-8: 2 protons) (periplasm), EC 1.18.99.1
   2-Demethylmenaquinone 8 [cytosol] + Hydrogen [cytosol] + 2 H+ [cytosol] → 2-Demethylmenaquinol 8 [cytosol] + 2 H+ [periplasm]
   Genes: (k141_15_63 and k141_15_64) or (k141_46_67 and k141_46_70) or (k141_15_63 and k141_15_64 and k141_15_65) or (k141_46_67 and k141_46_68 and k141_46_69 and k141_46_70)

49. Tetrathionate Dehydrogenase Demethylmenaquinol 8 periplasm
   2-Demethylmenaquinol 8 [cytosol] + Tetrathionate [periplasm] → 2-Demethylmenaquinone 8 [cytosol] + 2 H+ [periplasm] + 2 Thiosulfate [periplasm]
   Genes: k141_168_66

50. NADH dehydrogenase (demethylmenaquinone-8 & 3 protons) (periplasm), EC 1.6.5.3
   2-Demethylmenaquinone 8 [cytosol] + 4 H+ [cytosol] + Nicotinamide adenine dinucleotide - reduced [cytosol] → 2-Demethylmenaquinol 8 [cytosol] + 3 H+ [periplasm] + Nicotinamide adenine dinucleotide [cytosol]
   Genes: (k141_51_10 and k141_51_11 and k141_51_12 and k141_51_14 and k141_51_15 and k141_51_16 and k141_51_17 and k141_51_18 and k141_51_7 and k141_51_8 and k141_51_9) or (k141_51_10 and k141_51_11 and k141_51_12 and k141_51_13 and k141_51_14 and k141_51_15 and k141_51_16 and k141_51_17 and k141_51_18 and k141_51_6 and k141_51_7 and k141_51_8 and k141_51_9)

51. Trimethylamine N-oxide reductase (demethylmenaquinol 8) (periplasm)
   2-Demethylmenaquinol 8 [cytosol] + H+ [periplasm] + Trimethylamine N-oxide [periplasm] → 2-Demethylmenaquinone 8 [cytosol] + H2O [periplasm] + Trimethylamine [periplasm]
   Genes: k141_88_89 or (k141_60_61 and k141_60_62) or (k141_88_88 and k141_88_89)

52. NADH dehydrogenase (demethylmenaquinone-8 & 0 protons)
   2-Demethylmenaquinone 8 + H+ + Nicotinamide adenine dinucleotide - reduced → 2-Demethylmenaquinol 8 + Nicotinamide adenine dinucleotide  (cytosol)
   Genes: k141_13_130 or k141_202_118 or k141_35_90 or k141_60_69 or (k141_102_84 and k141_51_10 and k141_51_13 and k141_51_14 and k141_51_16 and k141_51_17 and k141_51_6 and k141_51_7 and k141_51_8 and k141_51_9) or (k141_13_130 and k141_51_10 and k141_51_11 and k141_51_12 and k141_51_13 and k141_51_14 and k141_51_15 and k141_51_16 and k141_51_17 and k141_51_18 and k141_51_6 and k141_51_7 and k141_51_8 and k141_51_9) or (k141_147_6 and k141_51_10 and k141_51_11 and k141_51_12 and k141_51_13 and k141_51_14 and k141_51_15 and k141_51_16 and k141_51_17 and k141_51_18 and k141_51_6 and k141_51_7 and k141_51_8 and k141_51_9)

53. NADPH Quinone Reductase (2-Demethylmenaquinone-8)
   2-Demethylmenaquinone 8 + H+ + Nicotinamide adenine dinucleotide phosphate - reduced → 2-Demethylmenaquinol 8 + Nicotinamide adenine dinucleotide phosphate  (cytosol)
   Genes: k141_46_38

54. Thiosulfate Dehydrogenase ubiquinone 8  periplasm
   2 H+ [periplasm] + Ubiquinol-8 [cytosol] + Thiosulfate [periplasm] → Hydrogen sulfide [periplasm] + 2 H+ [cytosol] + Ubiquinone-8 [cytosol] + Sulfite [periplasm]
   Genes: k141_168_66 and k141_71_15

55. NAD(P) transhydrogenase, EC 1.6.1.1
   2 H+ [extracellular space] + Nicotinamide adenine dinucleotide - reduced [cytosol] + Nicotinamide adenine dinucleotide phosphate [cytosol] → 2 H+ [cytosol] + Nicotinamide adenine dinucleotide [cytosol] + Nicotinamide adenine dinucleotide phosphate - reduced [cytosol]
   Genes: k141_147_6

56. NAD(P) transhydrogenase (periplasm), EC 1.6.1.1
   2 H+ [periplasm] + Nicotinamide adenine dinucleotide - reduced [cytosol] + Nicotinamide adenine dinucleotide phosphate [cytosol] → 2 H+ [cytosol] + Nicotinamide adenine dinucleotide [cytosol] + Nicotinamide adenine dinucleotide phosphate - reduced [cytosol]
   Genes: k141_147_6 or (k141_99_58 and k141_99_59)

57. Thioredoxin reductase (NADPH), EC 1.6.4.5, 1.8.1.9
   H+ + Nicotinamide adenine dinucleotide phosphate - reduced + Oxidized thioredoxin → Nicotinamide adenine dinucleotide phosphate + Reduced thioredoxin  (cytosol)
   Genes: k141_146_104 or k141_170_17 or k141_190_26 or k141_44_117 or k141_71_21 or k141_92_19 or (k141_146_104 and k141_71_21) or (k141_170_17 and k141_71_21) or (k141_170_17 and k141_92_19)

58. Trithionate Reductase
   Ubiquinol-8 [cytosol] + Trithionate [extracellular space] → 4 H+ [cytosol] + Ubiquinone-8 [cytosol] + Sulfite [extracellular space] + Thiosulfate [extracellular space]
   Genes: k141_168_66

59. Crotonobetainyl-CoA: carnitine CoA transferase, EC 2.8.3.21
   L-Carnitine + Crotonobetainyl-CoA ⇌ L-Carnitinyl-CoA + Crotonobetaine  (cytosol)
   Genes: k141_35_98

60. Carnityl-CoA dehydratse, EC 4.2.1.149
   L-Carnitinyl-CoA ⇌ Crotonobetainyl-CoA + H2O  (cytosol)
   Genes: k141_35_100

Genes: k141_43_10, k141_43_11, k141_43_12, k141_43_13, k141_43_14, k141_43_15, k141_43_16, k141_43_9, k141_43_8, k141_220_109, k141_35_98, k141_35_100, k141_44_56, k141_44_57, k141_8_33, k141_71_22, k141_15_69, k141_44_54, k141_44_55, k141_44_58, k141_8_32, k141_15_70, k141_71_23, k141_8_34, k141_71_14, k141_88_89, k141_71_15, k141_88_88, k141_71_13, k141_99_43, k141_99_44, k141_99_46, k141_147_75, k141_147_76, k141_147_74, k141_98_20, k141_98_18, k141_98_19, k141_45_87, k141_114_32, k141_114_33, k141_114_34, k141_100_33, k141_35_16, k141_15_63, k141_15_64, k141_46_67, k141_46_70, k141_15_65, k141_46_68, k141_46_69, k141_102_84, k141_102_85, k141_102_86, k141_102_87, k141_102_88, k141_102_89, k141_146_6, k141_114_140, k141_46_92, k141_46_93, k141_46_94, k141_202_12, k141_47_2, k141_47_3, k141_47_4, k141_13_130, k141_202_118, k141_35_90, k141_60_69, k141_51_10, k141_51_13, k141_51_14, k141_51_16, k141_51_17, k141_51_6, k141_51_7, k141_51_8, k141_51_9, k141_51_11, k141_51_12, k141_51_15, k141_51_18, k141_147_6, k141_71_8, k141_168_44, k141_46_38, k141_34_43, k141_99_59, k141_99_58, k141_13_35, k141_98_29, k141_98_31, k141_13_32, k141_13_33, k141_13_34, k141_98_30, k141_45_28, k141_45_29, k141_71_37, k141_146_20, k141_46_37, k141_35_94, k141_8_21, k141_8_22, k141_8_23, k141_8_24, k141_168_66, k141_60_61, k141_60_62, k141_146_104, k141_170_17, k141_190_26, k141_44_117, k141_71_21, k141_92_19